Path2Models BMID000000142110: Naphthalene degradation
Organism: Aggregatibacter actinomycetemcomitans D7S-1
2 reactions and 2 genes.
The model assigns no subsystems; reactions are grouped by the KEGG pathway of their KEGG reaction, so a group may be only a fragment of its pathway. Arrows are two-way because the pipeline did not curate directions.

1. 1-hydroxymethylnaphthalene:NAD+ oxidoreductase (MNXR16994_i), EC 1.1.1.1
   H(+) + NADH(2-) + 1-naphthaldehyde ⇌ (1-naphthyl)methanol + NAD(+)  (intracellular)
   Genes: D7S_00535 or D7S_01140
   KEGG R06917

2. (2-naphthyl)methanol:NAD+ oxidoreductase (MNXR12173_i), EC 1.1.1.1, 1.1.1.90
   H(+) + NADH(2-) + 2-naphthaldehyde ⇌ (2-naphthyl)methanol + NAD(+)  (intracellular)
   Genes: D7S_00535 or D7S_01140
   KEGG R06927